AGORA2 Enterococcus faecalis E1Sol: genome-scale metabolic model of Enterococcus faecalis E1Sol (version 2.01)
AGORA2 reconstructs the metabolism of human-associated microbes: drafts from KBase/ModelSEED refined with the DEMETER pipeline (Heinken et al. 2023, PMID 36658342).

The model has 1572 reactions, 1494 metabolites and 1109 genes. Metabolites by compartment: cytosol 1319, extracellular space 175.

Subsystems (reactions, genes):
- Exchange/demand reaction: 189, 128
- Transport, extracellular: 175, 185
- Glycerophospholipid metabolism: 174, 60
- Fatty acid synthesis: 117, 7
- Nucleotide interconversion: 75, 55
- Cell wall biosynthesis: 61, 44
- Glycolysis/gluconeogenesis: 35, 66
- Xenobiotics metabolism: 34, 31
- Folate metabolism: 27, 30
- Ubiquinone and other terpenoid-quinone biosynthesis: 25, 12
- Arginine and proline metabolism: 24, 39
- Pentose phosphate pathway: 24, 33
- Pyruvate metabolism: 23, 44
- Purine catabolism: 23, 29
- Pyrimidine synthesis: 22, 18
- Pyrimidine catabolism: 20, 23
- Valine, leucine, and isoleucine metabolism: 20, 13
- Methionine and cysteine metabolism: 19, 31
- Fructose and mannose metabolism: 19, 30
- Peptide metabolism: 18, 2
- Flavonoid, isoflavonoid, and polyphenol metabolism: 18, 17
- Reactions with no subsystem: 16, 17
- Aminosugar metabolism: 15, 23
- Pentose and glucuronate interconversions: 14, 18
- NAD metabolism: 14, 17
- Miscellaneous: 13, 22
- Glycine, serine, alanine, and threonine metabolism: 13, 17
- Starch and sucrose metabolism: 13, 23
- Phenylalanine metabolism: 13, 16
- Vitamin B12 metabolism: 12, 2
- Lysine metabolism: 11, 14
- Inositol phosphate metabolism: 11, 13
- Fatty acid oxidation: 11, 11
- Purine synthesis: 11, 14
- Terpenoid backbone biosynthesis: 11, 13
- Thiamine metabolism: 11, 20
- CoA synthesis: 10, 13
- Galactose metabolism: 10, 18
- Propanoate metabolism: 9, 15
- Plant polysaccharide degradation: 9, 5
- Glutamate metabolism: 9, 12
- Alanine and aspartate metabolism: 8, 9
- Vitamin B2 metabolism: 8, 13
- Tyrosine metabolism: 7, 13
- Heme synthesis: 7, 1
- Squalene and cholesterol synthesis: 7, 14
- Tryptophan metabolism: 6, 6
- Vitamin B6 metabolism: 6, 8
- Sulfur metabolism: 6, 15
- Sphingolipid metabolism: 6, 11
- Drug metabolism: 6, 7
- Glutathione metabolism: 6, 8
- Urea cycle: 6, 8
- Glyoxylate and dicarboxylate metabolism: 5, 6
- Beta-alanine metabolism: 5, 11
- N-glycan degradation: 5, 9
- Citric acid cycle: 5, 8
- Nucleotide sugar metabolism: 5, 12
- O-glycan degradation: 5, 7
- Selenoamino acid metabolism: 5, 8
- Butanoate metabolism: 4, 5
- Nucleotide salvage pathway: 4, 8
- Ascorbate and aldarate metabolism: 4, 6
- Cholesterol metabolism: 4, 5
- Vitamin A metabolism: 4, 8
- Benzoate degradation: 3, 2
- Zeatin biosynthesis: 3, 3
- Biotin metabolism: 3, 7
- Histidine metabolism: 3, 4
- ROS detoxification: 3, 7
- Others: 3, 6
- Cyanoamino acid metabolism: 2, 3
- Aminobenzoate degradation: 2, 4
- Tropane, piperidine and pyridine alkaloid biosynthesis: 2, 1
- Atrazine degradation: 2, 4
- C5-branched dibasic acid metabolism: 2, 3
- Vitamin C metabolism: 2, 1
- Bile acid metabolism: 2, 8
- Geraniol degradation: 2, 4
- tRNA Charging: 2, 1
- Lipopolysaccharide biosynthesis: 2, 3
- Histone phosphorylation: 2, 4
- Limonene and pinene degradation: 2, 2
- Unassigned: 2, 7
- Taurine and hypotaurine metabolism: 2, 2
- Carbon fixation pathways in prokaryotes: 1, 1
- Caffeine metabolism: 1, 1
- Toluene degradation: 1, 1
- Nicotine degradation: 1, 1
- Tetrahydrobiopterin metabolism: 1, 1
- Xylene degradation: 1, 1
- Glycosphingolipid metabolism: 1, 2
- Biosynthesis of siderophore group nonribosomal peptides: 1, 2
- Primary amine metabolism: 1, 2
- Chloroalkane and chloroalkene degradation: 1, 1
- Oxidative phosphorylation: 1, 2
- Lipoate metabolism: 1, 2
- CoA catabolism: 1, 1
- Bile acid synthesis: 1, 5